# Cardiolipin Biosynthesis CL(i-14:0/i-13:0/i-15:0/a-17:0)[rac] (PW590524)

Organism: Bos taurus
Category: Metabolic
Propagated by homology from PW395008

## Summary
Cardiolipin (CL) is an important component of the inner mitochondrial membrane where it constitutes about 20% of the total lipid composition. It is essential for the optimal function of numerous enzymes that are involved in mitochondrial energy metabolism (Wikipedia). Cardiolipin biosynthesis occurs mainly in the mitochondria, but there also exists an alternative synthesis route for CDP-diacylglycerol that takes place in the endoplasmic reticulum. This second route may supplement this pathway. All membrane-localized enzymes are coloured dark green in the image. First, dihydroxyacetone phosphate (or glycerone phosphate) from glycolysis is used by the cytosolic enzyme glycerol-3-phosphate dehydrogenase [NAD(+)] to synthesize sn-glycerol 3-phosphate. Second, the mitochondrial outer membrane enzyme glycerol-3-phosphate acyltransferase esterifies an acyl-group to the sn-1 position of sn-glycerol 3-phosphate to form 1-acyl-sn-glycerol 3-phosphate (lysophosphatidic acid or LPA). Third, the enzyme 1-acyl-sn-glycerol-3-phosphate acyltransferase converts LPA into phosphatidic acid (PA or 1,2-diacyl-sn-glycerol 3-phosphate) by esterifying an acyl-group to the sn-2 position of the glycerol backbone. PA is then transferred to the inner mitochondrial membrane to continue cardiolipin synthesis. Fourth, magnesium-dependent phosphatidate cytidylyltransferase catalyzes the conversion of PA into CDP-diacylglycerol. Fifth, CDP-diacylglycerol--glycerol-3-phosphate 3-phosphatidyltransferase synthesizes phosphatidylglycerophosphate (PGP). Sixth, phosphatidylglycerophosphatase and protein-tyrosine phosphatase dephosphorylates PGP to form phosphatidylglycerol (PG). Last, cardiolipin synthase catalyzes the synthesis of cardiolipin by transferring a phosphatidyl group from a second CDP-diacylglycerol to PG. It requires a divalent metal cation cofactor.

## Reactions among these elements
1. Dihydroxyacetone phosphate + NADH => Glycerol 3-phosphate + NAD; catalyst: Glycerol-3-phosphate dehydrogenase [NAD(+)], cytoplasmic (GPD1)
2. Isotetradecanoyl-CoA + Glycerol 3-phosphate => Coenzyme A + LysoPA(i-14:0/0:0); catalyst: Glycerol-3-phosphate acyltransferase
3. LysoPA(i-14:0/0:0) + Isotridecanoyl-CoA => PA(i-14:0/i-13:0) + Coenzyme A; catalyst: 1-Acyl-sn-glycerol-3-phosphate acyltransferase epsilon
4. Cytidine triphosphate + PA(i-14:0/i-13:0) => Pyrophosphate + CDP-DG(i-14:0/i-13:0); catalyst: Phosphatidate cytidylyltransferase 2
5. CDP-DG(i-14:0/i-13:0) + Glycerol 3-phosphate => PGP(i-14:0/i-13:0) + Cytidine monophosphate; catalyst: CDP-diacylglycerol--glycerol-3-phosphate 3-phosphatidyltransferase, mitochondrial

## Proteins
Glycerol-3-phosphate dehydrogenase [NAD(+)], cytoplasmic (GPD1, Q5EA88); Glycerol-3-phosphate dehydrogenase [NAD(+)], cytoplasmic (GPD1, Q2HJE6); Phosphatidate cytidylyltransferase 2 (CDS2, A0JNC1); CDP-diacylglycerol--glycerol-3-phosphate 3-phosphatidyltransferase, mitochondrial (PGS1, Q2KJ28); Glycerol-3-phosphate acyltransferase; 1-Acyl-sn-glycerol-3-phosphate acyltransferase epsilon; Phosphatidylglycerophosphatase and protein-tyrosine phosphatase 1; Cardiolipin synthase

## Genes in the diagram
GPAM, AGPAT4, PTPMT1, CRLS1

## Metabolites
CDP-DG(i-14:0/i-13:0); CDP-DG(i-15:0/a-17:0); Coenzyme A; Cytidine monophosphate; Cytidine triphosphate; Dihydroxyacetone phosphate; Glycerol 3-phosphate; Hydrogen Ion; Isotetradecanoyl-CoA; Isotridecanoyl-CoA; LysoPA(i-14:0/0:0); NAD; NADH; PA(i-14:0/i-13:0); PG(16:0/16:0); PGP(i-14:0/i-13:0); Phosphate; Pyrophosphate; Water